One subsystem of AGORA2 Brachyspira pilosicoli B2904, a genome-scale metabolic model of Brachyspira pilosicoli B2904, version 2.01: 6 reactions and 8 genes.

1. histidinol-phosphatase, EC 3.1.3.15
   H2O + L-Histidinol phosphate -> L-Histidinol + phosphate  (cytosol)
   Genes: 1133568.3.2139_11.peg or 1133568.3.465_11.peg
   MetaNetX MNXR2969

2. Histidinol-phosphate aminotransferase (EC 2.6.1.9)
   2-Oxoglutarate + L-Histidinol phosphate <-> L-glutamate + 3-(Imidazol-4-yl)-2-oxopropyl phosphate  (cytosol)
   Genes: 1133568.3.792_9.peg or 1133568.3.793_9.peg
   MetaNetX MNXR31722

3. Imidazole Acetaldeyde Dehydrogenase, EC 1.2.1.3
   H2O + imidazole-4-acetaldehyde + NAD+ -> 2 H+ + imidazol-4-ylacetate + NADH  (cytosol)
   Genes: g.24488.CDS.1643
   Rhea 31062; KEGG R04065; MetaNetX MNXR95745

4. iad[c] amidohydrolase, EC 3.5.1.4
   H2O + Indole-3-acetamide -> indole-3-acetate + Ammonium  (cytosol)
   Genes: g.24488.CDS.2364
   MetaNetX MNXR81679

5. Imidazolonepropionase, EC 3.5.2.7
   4-Imidazolone-5-propanoate + H2O -> N-Formimidoyl-L-glutamate + H+  (cytosol)
   Genes: g.24488.CDS.2597
   Rhea 23663; KEGG R02288; MetaNetX MNXR100896

6. formimidoylglutamase, EC 3.5.3.8
   N-Formimidoyl-L-glutamate + H2O + H+ -> Formamide + L-glutamate  (cytosol)
   Genes: g.24488.CDS.2238
   MetaNetX MNXR33152

Genes: g.24488.CDS.2238, 1133568.3.2139_11.peg, 1133568.3.465_11.peg, 1133568.3.792_9.peg, 1133568.3.793_9.peg, g.24488.CDS.1643, g.24488.CDS.2364, g.24488.CDS.2597

Subsystem: Histidine metabolism